Metabolic pathways - Burkholderia pseudomallei TSV202 (part 1 of 10)
KEGG pathway but01100
Organism: Burkholderia pseudomallei TSV202 (Prokaryotes > Bacteria > Betaproteobacteria > Burkholderia)
The steps and any description are KEGG's general ones. This genome's genes are matched to them by orthology.
Class: Pathway map

## Fatty acid biosynthesis, elongation (module M00083, complete in this genome)
1. Acetyl-[acyl-carrier protein] + Malonyl-[acyl-carrier protein] <=> Acetoacetyl-[acp]. Acetyl-[acyl-carrier protein] + Malonyl-[acyl-carrier protein] <=> Acetoacetyl-[acp] + CO2 + Acyl-carrier protein (R04355, EC 2.3.1.179). Catalysed by 3-oxoacyl-[acyl-carrier-protein] synthase II: fabF (X994_3716).
2. Acetoacetyl-[acp] <=> (3R)-3-Hydroxybutanoyl-[acyl-carrier protein]. (3R)-3-Hydroxybutanoyl-[acyl-carrier protein] + NADP+ <=> Acetoacetyl-[acp] + NADPH + H+ (R04533, EC 1.1.1.100). Catalysed by 3-oxoacyl-[acyl-carrier protein] reductase: X994_1568, X994_1716, fabG (X994_3714), X994_3851, X994_5876, X994_6259.
3. (3R)-3-Hydroxybutanoyl-[acyl-carrier protein] <=> But-2-enoyl-[acyl-carrier protein]. (3R)-3-Hydroxybutanoyl-[acyl-carrier protein] <=> But-2-enoyl-[acyl-carrier protein] + H2O (R04428, EC 4.2.1.59). Catalysed by 3-hydroxyacyl-[acyl-carrier-protein] dehydratase: fabZ (X994_440).
4. But-2-enoyl-[acyl-carrier protein] <=> Butyryl-[acp]. Butyryl-[acp] + NAD+ <=> But-2-enoyl-[acyl-carrier protein] + NADH + H+ (R04429, EC 1.3.1.9). Catalysed by enoyl-[acyl-carrier protein] reductase I: X994_380, X994_3892; enoyl-[acyl-carrier protein] reductase / trans-2-enoyl-CoA reductase (NAD+): X994_1198. Alternatively: Butyryl-[acp] + NADP+ <=> But-2-enoyl-[acyl-carrier protein] + NADPH + H+ (R04430, EC 1.3.1.10). Catalysed by enoyl-[acyl-carrier protein] reductase I: X994_380, X994_3892.
5. Butyryl-[acp] + Malonyl-[acyl-carrier protein] <=> 3-Oxohexanoyl-[acp]. Butyryl-[acp] + Malonyl-[acyl-carrier protein] <=> 3-Oxohexanoyl-[acp] + CO2 + Acyl-carrier protein (R04952, EC 2.3.1.179). Catalysed by 3-oxoacyl-[acyl-carrier-protein] synthase II: fabF.
6. 3-Oxohexanoyl-[acp] <=> (3R)-3-Hydroxyhexanoyl-[acyl-carrier protein]. (3R)-3-Hydroxyhexanoyl-[acyl-carrier protein] + NADP+ <=> 3-Oxohexanoyl-[acp] + NADPH + H+ (R04953, EC 1.1.1.100). Catalysed by 3-oxoacyl-[acyl-carrier protein] reductase: X994_1568, X994_1716, fabG, X994_3851, X994_5876, X994_6259.
7. (3R)-3-Hydroxyhexanoyl-[acyl-carrier protein] <=> trans-Hex-2-enoyl-[acp]. (3R)-3-Hydroxyhexanoyl-[acyl-carrier protein] <=> trans-Hex-2-enoyl-[acp] + H2O (R04954, EC 4.2.1.59). Catalysed by 3-hydroxyacyl-[acyl-carrier-protein] dehydratase: fabZ.
8. trans-Hex-2-enoyl-[acp] <=> Hexanoyl-[acp]. Hexanoyl-[acp] + NAD+ <=> trans-Hex-2-enoyl-[acp] + NADH + H+ (R04955, EC 1.3.1.9). Catalysed by enoyl-[acyl-carrier protein] reductase I: X994_380, X994_3892; enoyl-[acyl-carrier protein] reductase / trans-2-enoyl-CoA reductase (NAD+): X994_1198. Alternatively: Hexanoyl-[acp] + NADP+ <=> trans-Hex-2-enoyl-[acp] + NADPH + H+ (R04956, EC 1.3.1.10). Catalysed by enoyl-[acyl-carrier protein] reductase I: X994_380, X994_3892.
9. Hexanoyl-[acp] + Malonyl-[acyl-carrier protein] <=> 3-Oxooctanoyl-[acp]. Hexanoyl-[acp] + Malonyl-[acyl-carrier protein] <=> 3-Oxooctanoyl-[acp] + CO2 + Acyl-carrier protein (R04957, EC 2.3.1.179). Catalysed by 3-oxoacyl-[acyl-carrier-protein] synthase II: fabF.
10. 3-Oxooctanoyl-[acp] <=> (3R)-3-Hydroxyoctanoyl-[acyl-carrier protein]. (3R)-3-Hydroxyoctanoyl-[acyl-carrier protein] + NADP+ <=> 3-Oxooctanoyl-[acp] + NADPH + H+ (R04536, EC 1.1.1.100). Catalysed by 3-oxoacyl-[acyl-carrier protein] reductase: X994_1568, X994_1716, fabG, X994_3851, X994_5876, X994_6259.
11. (3R)-3-Hydroxyoctanoyl-[acyl-carrier protein] <=> trans-Oct-2-enoyl-[acp]. (3R)-3-Hydroxyoctanoyl-[acyl-carrier protein] <=> trans-Oct-2-enoyl-[acp] + H2O (R04537, EC 4.2.1.59). Catalysed by 3-hydroxyacyl-[acyl-carrier-protein] dehydratase: fabZ.
12. trans-Oct-2-enoyl-[acp] <=> Octanoyl-[acp]. Octanoyl-[acp] + NAD+ <=> trans-Oct-2-enoyl-[acp] + NADH + H+ (R04958, EC 1.3.1.9). Catalysed by enoyl-[acyl-carrier protein] reductase I: X994_380, X994_3892; enoyl-[acyl-carrier protein] reductase / trans-2-enoyl-CoA reductase (NAD+): X994_1198. Alternatively: Octanoyl-[acp] + NADP+ <=> trans-Oct-2-enoyl-[acp] + NADPH + H+ (R04959, EC 1.3.1.10). Catalysed by enoyl-[acyl-carrier protein] reductase I: X994_380, X994_3892.
13. Octanoyl-[acp] + Malonyl-[acyl-carrier protein] <=> 3-Oxodecanoyl-[acp]. Octanoyl-[acp] + Malonyl-[acyl-carrier protein] <=> 3-Oxodecanoyl-[acp] + CO2 + Acyl-carrier protein (R04960, EC 2.3.1.179). Catalysed by 3-oxoacyl-[acyl-carrier-protein] synthase II: fabF.
14. 3-Oxodecanoyl-[acp] <=> (3R)-3-Hydroxydecanoyl-[acyl-carrier protein]. (3R)-3-Hydroxydecanoyl-[acyl-carrier protein] + NADP+ <=> 3-Oxodecanoyl-[acp] + NADPH (R04534, EC 1.1.1.100). Catalysed by 3-oxoacyl-[acyl-carrier protein] reductase: X994_1568, X994_1716, fabG, X994_3851, X994_5876, X994_6259.
15. (3R)-3-Hydroxydecanoyl-[acyl-carrier protein] <=> trans-Dec-2-enoyl-[acp]. (3R)-3-Hydroxydecanoyl-[acyl-carrier protein] <=> trans-Dec-2-enoyl-[acp] + H2O (R04535, EC 4.2.1.59). Catalysed by 3-hydroxyacyl-[acyl-carrier-protein] dehydratase: fabZ.
16. trans-Dec-2-enoyl-[acp] <=> Decanoyl-[acp]. Decanoyl-[acp] + NAD+ <=> trans-Dec-2-enoyl-[acp] + NADH + H+ (R04961, EC 1.3.1.9). Catalysed by enoyl-[acyl-carrier protein] reductase I: X994_380, X994_3892; enoyl-[acyl-carrier protein] reductase / trans-2-enoyl-CoA reductase (NAD+): X994_1198. Alternatively: Decanoyl-[acp] + NADP+ <=> trans-Dec-2-enoyl-[acp] + NADPH + H+ (R04962, EC 1.3.1.10). Catalysed by enoyl-[acyl-carrier protein] reductase I: X994_380, X994_3892.
17. Decanoyl-[acp] + Malonyl-[acyl-carrier protein] <=> 3-Oxododecanoyl-[acp]. Decanoyl-[acp] + Malonyl-[acyl-carrier protein] <=> 3-Oxododecanoyl-[acp] + CO2 + Acyl-carrier protein (R04963, EC 2.3.1.179). Catalysed by 3-oxoacyl-[acyl-carrier-protein] synthase II: fabF.
18. 3-Oxododecanoyl-[acp] <=> (3R)-3-Hydroxydodecanoyl-[acyl-carrier protein]. (3R)-3-Hydroxydodecanoyl-[acyl-carrier protein] + NADP+ <=> 3-Oxododecanoyl-[acp] + NADPH + H+ (R04964, EC 1.1.1.100). Catalysed by 3-oxoacyl-[acyl-carrier protein] reductase: X994_1568, X994_1716, fabG, X994_3851, X994_5876, X994_6259.
19. (3R)-3-Hydroxydodecanoyl-[acyl-carrier protein] <=> trans-Dodec-2-enoyl-[acp]. (3R)-3-Hydroxydodecanoyl-[acyl-carrier protein] <=> trans-Dodec-2-enoyl-[acp] + H2O (R04965, EC 4.2.1.59). Catalysed by 3-hydroxyacyl-[acyl-carrier-protein] dehydratase: fabZ.
20. trans-Dodec-2-enoyl-[acp] <=> Dodecanoyl-[acyl-carrier protein]. Dodecanoyl-[acyl-carrier protein] + NAD+ <=> trans-Dodec-2-enoyl-[acp] + NADH + H+ (R04724, EC 1.3.1.9). Catalysed by enoyl-[acyl-carrier protein] reductase I: X994_380, X994_3892; enoyl-[acyl-carrier protein] reductase / trans-2-enoyl-CoA reductase (NAD+): X994_1198. Alternatively: Dodecanoyl-[acyl-carrier protein] + NADP+ <=> trans-Dodec-2-enoyl-[acp] + NADPH + H+ (R04725, EC 1.3.1.10). Catalysed by enoyl-[acyl-carrier protein] reductase I: X994_380, X994_3892.
21. Dodecanoyl-[acyl-carrier protein] + Malonyl-[acyl-carrier protein] <=> 3-Oxotetradecanoyl-[acp]. Dodecanoyl-[acyl-carrier protein] + Malonyl-[acyl-carrier protein] <=> 3-Oxotetradecanoyl-[acp] + CO2 + Acyl-carrier protein (R04726, EC 2.3.1.179). Catalysed by 3-oxoacyl-[acyl-carrier-protein] synthase II: fabF.
22. 3-Oxotetradecanoyl-[acp] <=> (3R)-3-Hydroxytetradecanoyl-[acyl-carrier protein]. (3R)-3-Hydroxytetradecanoyl-[acyl-carrier protein] + NADP+ <=> 3-Oxotetradecanoyl-[acp] + NADPH + H+ (R04566, EC 1.1.1.100). Catalysed by 3-oxoacyl-[acyl-carrier protein] reductase: X994_1568, X994_1716, fabG, X994_3851, X994_5876, X994_6259.
23. (3R)-3-Hydroxytetradecanoyl-[acyl-carrier protein] <=> trans-Tetradec-2-enoyl-[acp]. (3R)-3-Hydroxytetradecanoyl-[acyl-carrier protein] <=> trans-Tetradec-2-enoyl-[acp] + H2O (R04568, EC 4.2.1.59). Catalysed by 3-hydroxyacyl-[acyl-carrier-protein] dehydratase: fabZ.
24. trans-Tetradec-2-enoyl-[acp] <=> Tetradecanoyl-[acp]. Tetradecanoyl-[acp] + NAD+ <=> trans-Tetradec-2-enoyl-[acp] + NADH + H+ (R04966, EC 1.3.1.9). Catalysed by enoyl-[acyl-carrier protein] reductase I: X994_380, X994_3892; enoyl-[acyl-carrier protein] reductase / trans-2-enoyl-CoA reductase (NAD+): X994_1198. Alternatively: Tetradecanoyl-[acp] + NADP+ <=> trans-Tetradec-2-enoyl-[acp] + NADPH + H+ (R04967, EC 1.3.1.10). Catalysed by enoyl-[acyl-carrier protein] reductase I: X994_380, X994_3892.
25. Tetradecanoyl-[acp] + Malonyl-[acyl-carrier protein] <=> 3-Oxohexadecanoyl-[acp]. Tetradecanoyl-[acp] + Malonyl-[acyl-carrier protein] <=> 3-Oxohexadecanoyl-[acp] + CO2 + Acyl-carrier protein (R04968, EC 2.3.1.179). Catalysed by 3-oxoacyl-[acyl-carrier-protein] synthase II: fabF.
26. 3-Oxohexadecanoyl-[acp] <=> (3R)-3-Hydroxypalmitoyl-[acyl-carrier protein]. (3R)-3-Hydroxypalmitoyl-[acyl-carrier protein] + NADP+ <=> 3-Oxohexadecanoyl-[acp] + NADPH + H+ (R04543, EC 1.1.1.100). Catalysed by 3-oxoacyl-[acyl-carrier protein] reductase: X994_1568, X994_1716, fabG, X994_3851, X994_5876, X994_6259.
27. (3R)-3-Hydroxypalmitoyl-[acyl-carrier protein] <=> trans-Hexadec-2-enoyl-[acp]. (3R)-3-Hydroxypalmitoyl-[acyl-carrier protein] <=> trans-Hexadec-2-enoyl-[acp] + H2O (R04544, EC 4.2.1.59). Catalysed by 3-hydroxyacyl-[acyl-carrier-protein] dehydratase: fabZ.
28. trans-Hexadec-2-enoyl-[acp] <=> Hexadecanoyl-[acp]. Hexadecanoyl-[acp] + NAD+ <=> trans-Hexadec-2-enoyl-[acp] + NADH + H+ (R04969, EC 1.3.1.9). Catalysed by enoyl-[acyl-carrier protein] reductase I: X994_380, X994_3892; enoyl-[acyl-carrier protein] reductase / trans-2-enoyl-CoA reductase (NAD+): X994_1198. Alternatively: Hexadecanoyl-[acp] + NADP+ <=> trans-Hexadec-2-enoyl-[acp] + NADPH + H+ (R04970, EC 1.3.1.10). Catalysed by enoyl-[acyl-carrier protein] reductase I: X994_380, X994_3892.

## beta-Oxidation (module M00087, complete in this genome)
1. Palmitoyl-CoA <=> trans-Hexadec-2-enoyl-CoA. Palmitoyl-CoA + FAD <=> trans-Hexadec-2-enoyl-CoA + FADH2 (R01279, EC 1.3.8.7, 1.3.8.8). Catalysed by acyl-CoA dehydrogenase: X994_1500, X994_2101, X994_2213, X994_5054, X994_5241; long-chain-acyl-CoA dehydrogenase: X994_2606.
2. trans-Hexadec-2-enoyl-CoA <=> (S)-3-Hydroxyhexadecanoyl-CoA. (S)-3-Hydroxyhexadecanoyl-CoA <=> trans-Hexadec-2-enoyl-CoA + H2O (R04738, EC 4.2.1.17). Catalysed by enoyl-CoA hydratase: X994_3104; 3-hydroxyacyl-CoA dehydrogenase / enoyl-CoA hydratase / 3-hydroxybutyryl-CoA epimerase: X994_2604.
3. (S)-3-Hydroxyhexadecanoyl-CoA <=> 3-Oxopalmitoyl-CoA. (S)-3-Hydroxyhexadecanoyl-CoA + NAD+ <=> 3-Oxopalmitoyl-CoA + NADH + H+ (R04737, EC 1.1.1.35). Catalysed by 3-hydroxyacyl-CoA dehydrogenase / enoyl-CoA hydratase / 3-hydroxybutyryl-CoA epimerase: X994_2604; 3-hydroxyacyl-CoA dehydrogenase: X994_2066, X994_2278, X994_555.
4. 3-Oxopalmitoyl-CoA <=> Tetradecanoyl-CoA + Acetyl-CoA. Tetradecanoyl-CoA + Acetyl-CoA <=> CoA + 3-Oxopalmitoyl-CoA (R03991, EC 2.3.1.16). Catalysed by acetyl-CoA acyltransferase: X994_2065.
5. Tetradecanoyl-CoA <=> trans-Tetradec-2-enoyl-CoA. Tetradecanoyl-CoA + FAD <=> trans-Tetradec-2-enoyl-CoA + FADH2 (R03990, EC 1.3.8.7, 1.3.8.8). Catalysed by acyl-CoA dehydrogenase: X994_1500, X994_2101, X994_2213, X994_5054, X994_5241; long-chain-acyl-CoA dehydrogenase: X994_2606.
6. trans-Tetradec-2-enoyl-CoA <=> (S)-3-Hydroxytetradecanoyl-CoA. (S)-3-Hydroxytetradecanoyl-CoA <=> trans-Tetradec-2-enoyl-CoA + H2O (R04740, EC 4.2.1.17). Catalysed by enoyl-CoA hydratase: X994_3104; 3-hydroxyacyl-CoA dehydrogenase / enoyl-CoA hydratase / 3-hydroxybutyryl-CoA epimerase: X994_2604.
7. (S)-3-Hydroxytetradecanoyl-CoA <=> 3-Oxotetradecanoyl-CoA. (S)-3-Hydroxytetradecanoyl-CoA + NAD+ <=> 3-Oxotetradecanoyl-CoA + NADH (R04739, EC 1.1.1.35). Catalysed by 3-hydroxyacyl-CoA dehydrogenase / enoyl-CoA hydratase / 3-hydroxybutyryl-CoA epimerase: X994_2604; 3-hydroxyacyl-CoA dehydrogenase: X994_2066, X994_2278, X994_555.
8. 3-Oxotetradecanoyl-CoA <=> Lauroyl-CoA + Acetyl-CoA. Lauroyl-CoA + Acetyl-CoA <=> CoA + 3-Oxotetradecanoyl-CoA (R03858, EC 2.3.1.16). Catalysed by acetyl-CoA acyltransferase: X994_2065.
9. Lauroyl-CoA <=> 2-trans-Dodecenoyl-CoA. Lauroyl-CoA + FAD <=> 2-trans-Dodecenoyl-CoA + FADH2 (R03857, EC 1.3.8.7, 1.3.8.8). Catalysed by acyl-CoA dehydrogenase: X994_1500, X994_2101, X994_2213, X994_5054, X994_5241; long-chain-acyl-CoA dehydrogenase: X994_2606.
10. 2-trans-Dodecenoyl-CoA <=> (S)-3-Hydroxydodecanoyl-CoA. (S)-3-Hydroxydodecanoyl-CoA <=> 2-trans-Dodecenoyl-CoA + H2O (R04170, EC 4.2.1.17). Catalysed by enoyl-CoA hydratase: X994_3104; 3-hydroxyacyl-CoA dehydrogenase / enoyl-CoA hydratase / 3-hydroxybutyryl-CoA epimerase: X994_2604.
11. (S)-3-Hydroxydodecanoyl-CoA <=> 3-Oxododecanoyl-CoA. (S)-3-Hydroxydodecanoyl-CoA + NAD+ <=> 3-Oxododecanoyl-CoA + NADH + H+ (R04741, EC 1.1.1.35). Catalysed by 3-hydroxyacyl-CoA dehydrogenase / enoyl-CoA hydratase / 3-hydroxybutyryl-CoA epimerase: X994_2604; 3-hydroxyacyl-CoA dehydrogenase: X994_2066, X994_2278, X994_555.
12. 3-Oxododecanoyl-CoA <=> Decanoyl-CoA + Acetyl-CoA. Decanoyl-CoA + Acetyl-CoA <=> CoA + 3-Oxododecanoyl-CoA (R04742, EC 2.3.1.16). Catalysed by acetyl-CoA acyltransferase: X994_2065.
13. Decanoyl-CoA <=> trans-Dec-2-enoyl-CoA. Decanoyl-CoA + FAD <=> trans-Dec-2-enoyl-CoA + FADH2 (R04754, EC 1.3.8.7, 1.3.8.8). Catalysed by acyl-CoA dehydrogenase: X994_1500, X994_2101, X994_2213, X994_5054, X994_5241; long-chain-acyl-CoA dehydrogenase: X994_2606.
14. trans-Dec-2-enoyl-CoA <=> (S)-Hydroxydecanoyl-CoA. (S)-Hydroxydecanoyl-CoA <=> trans-Dec-2-enoyl-CoA + H2O (R04744, EC 4.2.1.17). Catalysed by enoyl-CoA hydratase: X994_3104; 3-hydroxyacyl-CoA dehydrogenase / enoyl-CoA hydratase / 3-hydroxybutyryl-CoA epimerase: X994_2604.
15. (S)-Hydroxydecanoyl-CoA <=> 3-Oxodecanoyl-CoA. (S)-Hydroxydecanoyl-CoA + NAD+ <=> 3-Oxodecanoyl-CoA + NADH + H+ (R04743, EC 1.1.1.35). Catalysed by 3-hydroxyacyl-CoA dehydrogenase: X994_2066, X994_2278, X994_555.
16. 3-Oxodecanoyl-CoA <=> Octanoyl-CoA + Acetyl-CoA. Octanoyl-CoA + Acetyl-CoA <=> CoA + 3-Oxodecanoyl-CoA (R03778, EC 2.3.1.16). Catalysed by acetyl-CoA acyltransferase: X994_2065.
17. Octanoyl-CoA <=> trans-Oct-2-enoyl-CoA. Octanoyl-CoA + FAD <=> trans-Oct-2-enoyl-CoA + FADH2 (R03777, EC 1.3.8.7, 1.3.8.8). Catalysed by acyl-CoA dehydrogenase: X994_1500, X994_2101, X994_2213, X994_5054, X994_5241; long-chain-acyl-CoA dehydrogenase: X994_2606.
18. trans-Oct-2-enoyl-CoA <=> (S)-3-Hydroxyoctanoyl-CoA. (S)-3-Hydroxyoctanoyl-CoA <=> trans-Oct-2-enoyl-CoA + H2O (R04746, EC 4.2.1.17). Catalysed by enoyl-CoA hydratase: X994_3104; 3-hydroxyacyl-CoA dehydrogenase / enoyl-CoA hydratase / 3-hydroxybutyryl-CoA epimerase: X994_2604.
19. (S)-3-Hydroxyoctanoyl-CoA <=> 3-Oxooctanoyl-CoA. (S)-3-Hydroxyoctanoyl-CoA + NAD+ <=> 3-Oxooctanoyl-CoA + NADH + H+ (R04745, EC 1.1.1.35). Catalysed by 3-hydroxyacyl-CoA dehydrogenase / enoyl-CoA hydratase / 3-hydroxybutyryl-CoA epimerase: X994_2604; 3-hydroxyacyl-CoA dehydrogenase: X994_2066, X994_2278, X994_555.
20. 3-Oxooctanoyl-CoA <=> Hexanoyl-CoA + Acetyl-CoA. Hexanoyl-CoA + Acetyl-CoA <=> CoA + 3-Oxooctanoyl-CoA (R04747, EC 2.3.1.16). Catalysed by acetyl-CoA acyltransferase: X994_2065.
21. Hexanoyl-CoA <=> trans-Hex-2-enoyl-CoA. Hexanoyl-CoA + FAD <=> trans-Hex-2-enoyl-CoA + FADH2 (R04751, EC 1.3.8.7, 1.3.8.8). Catalysed by acyl-CoA dehydrogenase: X994_1500, X994_2101, X994_2213, X994_5054, X994_5241; long-chain-acyl-CoA dehydrogenase: X994_2606.
22. trans-Hex-2-enoyl-CoA <=> (S)-Hydroxyhexanoyl-CoA. (S)-Hydroxyhexanoyl-CoA <=> trans-Hex-2-enoyl-CoA + H2O (R04749, EC 4.2.1.17). Catalysed by enoyl-CoA hydratase: X994_3104; 3-hydroxyacyl-CoA dehydrogenase / enoyl-CoA hydratase / 3-hydroxybutyryl-CoA epimerase: X994_2604.
23. (S)-Hydroxyhexanoyl-CoA <=> 3-Oxohexanoyl-CoA. (S)-Hydroxyhexanoyl-CoA + NAD+ <=> 3-Oxohexanoyl-CoA + NADH + H+ (R04748, EC 1.1.1.35). Catalysed by 3-hydroxyacyl-CoA dehydrogenase / enoyl-CoA hydratase / 3-hydroxybutyryl-CoA epimerase: X994_2604; 3-hydroxyacyl-CoA dehydrogenase: X994_2066, X994_2278, X994_555.
24. 3-Oxohexanoyl-CoA <=> Butanoyl-CoA + Acetyl-CoA. Acetyl-CoA + Butanoyl-CoA <=> CoA + 3-Oxohexanoyl-CoA (R01177, EC 2.3.1.16, 2.3.1.9). Catalysed by acetyl-CoA C-acetyltransferase: X994_2326, X994_2605, X994_557, X994_668, X994_674; acetyl-CoA acyltransferase: X994_2065.
25. Butanoyl-CoA <=> Crotonoyl-CoA. Butanoyl-CoA + FAD <=> FADH2 + Crotonoyl-CoA (R01175, EC 1.3.8.7). Catalysed by acyl-CoA dehydrogenase: X994_1500, X994_2101, X994_2213, X994_5054, X994_5241.
26. Crotonoyl-CoA <=> (S)-3-Hydroxybutanoyl-CoA. (S)-3-Hydroxybutanoyl-CoA <=> Crotonoyl-CoA + H2O (R03026, EC 4.2.1.17). Catalysed by enoyl-CoA hydratase: X994_3104; 3-hydroxyacyl-CoA dehydrogenase / enoyl-CoA hydratase / 3-hydroxybutyryl-CoA epimerase: X994_2604.
27. (S)-3-Hydroxybutanoyl-CoA <=> Acetoacetyl-CoA. (S)-3-Hydroxybutanoyl-CoA + NAD+ <=> Acetoacetyl-CoA + NADH + H+ (R01975, EC 1.1.1.35). Catalysed by 3-hydroxyacyl-CoA dehydrogenase / enoyl-CoA hydratase / 3-hydroxybutyryl-CoA epimerase: X994_2604; 3-hydroxyacyl-CoA dehydrogenase: X994_2066, X994_2278, X994_555.
28. Acetoacetyl-CoA <=> Acetyl-CoA. 2 Acetyl-CoA <=> CoA + Acetoacetyl-CoA (R00238, EC 2.3.1.16, 2.3.1.9). Catalysed by acetyl-CoA C-acetyltransferase: X994_2326, X994_2605, X994_557, X994_668, X994_674; acetyl-CoA acyltransferase: X994_2065.

## Tetrahydrofolate biosynthesis, GTP => THF (module M00126, complete in this genome)
1. GTP <=> Formamidopyrimidine nucleoside triphosphate. GTP + H2O <=> Formamidopyrimidine nucleoside triphosphate (R00428, EC 3.5.4.16). Catalysed by GTP cyclohydrolase IA: folE (X994_4651), X994_5602, X994_5886; GTP cyclohydrolase IB: folE2 (X994_5340).
2. Formamidopyrimidine nucleoside triphosphate <=> 2,5-Diaminopyrimidine nucleoside triphosphate. Formamidopyrimidine nucleoside triphosphate + H2O <=> 2,5-Diaminopyrimidine nucleoside triphosphate + Formate (R05046, EC 3.5.4.16). Catalysed by GTP cyclohydrolase IA: folE, X994_5602, X994_5886; GTP cyclohydrolase IB: folE2.
3. 2,5-Diaminopyrimidine nucleoside triphosphate <=> 2,5-Diamino-6-(5'-triphosphoryl-3',4'-trihydroxy-2'-oxopentyl)-amino-4-oxopyrimidine (R05048, EC 3.5.4.16). Catalysed by GTP cyclohydrolase IA: folE, X994_5602, X994_5886; GTP cyclohydrolase IB: folE2.
4. 2,5-Diamino-6-(5'-triphosphoryl-3',4'-trihydroxy-2'-oxopentyl)-amino-4-oxopyrimidine <=> 7,8-Dihydroneopterin 3'-triphosphate. 7,8-Dihydroneopterin 3'-triphosphate + H2O <=> 2,5-Diamino-6-(5'-triphosphoryl-3',4'-trihydroxy-2'-oxopentyl)-amino-4-oxopyrimidine (R04639, EC 3.5.4.16). Catalysed by GTP cyclohydrolase IA: folE, X994_5602, X994_5886; GTP cyclohydrolase IB: folE2.
5. 7,8-Dihydroneopterin 3'-triphosphate <=> Dihydroneopterin phosphate. 7,8-Dihydroneopterin 3'-triphosphate + H2O <=> Dihydroneopterin phosphate + Diphosphate (R04638, EC 3.6.1.67). Catalysed by dihydroneopterin triphosphate diphosphatase: X994_2070.
6. Dihydroneopterin phosphate <=> 7,8-Dihydroneopterin. Reaction R04621. No gene is listed for this step.
Alternative to steps 5-6: 7,8-Dihydroneopterin 3'-triphosphate <=> 7,8-Dihydroneopterin. 7,8-Dihydroneopterin 3'-triphosphate + 3 H2O <=> 7,8-Dihydroneopterin + 3 Orthophosphate (R04620, EC 3.1.3.1). Catalysed by alkaline phosphatase: X994_2336, X994_2337.
7. 7,8-Dihydroneopterin <=> 6-(Hydroxymethyl)-7,8-dihydropterin. 7,8-Dihydroneopterin <=> Glycolaldehyde + 6-(Hydroxymethyl)-7,8-dihydropterin (R03504, EC 4.1.2.25). Catalysed by 7,8-dihydroneopterin aldolase/epimerase/oxygenase: X994_2381, X994_5755.
8. 6-(Hydroxymethyl)-7,8-dihydropterin <=> 6-Hydroxymethyl-7,8-dihydropterin diphosphate. ATP + 6-(Hydroxymethyl)-7,8-dihydropterin <=> AMP + 6-Hydroxymethyl-7,8-dihydropterin diphosphate (R03503, EC 2.7.6.3). Catalysed by 2-amino-4-hydroxy-6-hydroxymethyldihydropteridine diphosphokinase: folK (X994_3334).
9. From the product of step 7: 6-(Hydroxymethyl)-7,8-dihydropterin <=> Dihydropteroate. 6-(Hydroxymethyl)-7,8-dihydropterin + 4-Aminobenzoate <=> Dihydropteroate + H2O (R03066, EC 2.5.1.15). Catalysed by dihydropteroate synthase: folP (X994_1307).
10. From the product of step 8: 6-Hydroxymethyl-7,8-dihydropterin diphosphate <=> Dihydropteroate. 6-Hydroxymethyl-7,8-dihydropterin diphosphate + 4-Aminobenzoate <=> Diphosphate + Dihydropteroate (R03067, EC 2.5.1.15). Catalysed by dihydropteroate synthase: folP.
11. Dihydropteroate <=> Dihydrofolate. ATP + Dihydropteroate + L-Glutamate <=> ADP + Orthophosphate + Dihydrofolate (R02237, EC 6.3.2.12, 6.3.2.17). Catalysed by dihydrofolate synthase / folylpolyglutamate synthase: folC (X994_5413).
12. Dihydrofolate <=> Tetrahydrofolate. Tetrahydrofolate + NAD+ <=> Dihydrofolate + NADH + H+ (R00936, EC 1.5.1.3). Catalysed by dihydrofolate reductase: X994_3671. Alternatively: Tetrahydrofolate + NADP+ <=> Dihydrofolate + NADPH + H+ (R00939, EC 1.5.1.3). Catalysed by dihydrofolate reductase: X994_3671.

## Citrate cycle (TCA cycle, Krebs cycle) (module M00009, complete in this genome)
1. Acetyl-CoA + Oxaloacetate <=> Citrate. Citrate + CoA <=> Acetyl-CoA + H2O + Oxaloacetate (R00351, EC 2.3.3.1, 2.3.3.5). Catalysed by citrate synthase: X994_1846, gltA (X994_5391); 2-methylcitrate synthase: X994_4471.
2. Citrate <=> Isocitrate. Citrate <=> cis-Aconitate + H2O (R01325, EC 4.2.1.3). Catalysed by aconitate hydratase: acnA (X994_5380). Then: Isocitrate <=> cis-Aconitate + H2O (R01900, EC 4.2.1.3). Catalysed by aconitate hydratase: acnA. Alternatively: Citrate <=> Isocitrate (R01324, EC 4.2.1.3). Catalysed by aconitate hydratase: acnA.
3. Isocitrate <=> 2-Oxoglutarate. Isocitrate + NADP+ <=> Oxalosuccinate + NADPH + H+ (R01899, EC 1.1.1.42). Catalysed by isocitrate dehydrogenase: icd (X994_1837). Then: Oxalosuccinate <=> 2-Oxoglutarate + CO2 (R00268, EC 1.1.1.42). Catalysed by isocitrate dehydrogenase: icd. Alternatively: Isocitrate + NADP+ <=> 2-Oxoglutarate + CO2 + NADPH + H+ (R00267, EC 1.1.1.42). Catalysed by isocitrate dehydrogenase: icd.
4. 2-Oxoglutarate + Enzyme N6-(lipoyl)lysine => [Dihydrolipoyllysine-residue succinyltransferase] S-succinyldihydrolipoyllysine. 2-Oxoglutarate + Thiamin diphosphate <=> 3-Carboxy-1-hydroxypropyl-ThPP + CO2 (R00621, EC 1.2.4.2). Catalysed by 2-oxoglutarate dehydrogenase E1 component: sucA (X994_1087). Then: 3-Carboxy-1-hydroxypropyl-ThPP + Enzyme N6-(lipoyl)lysine <=> [Dihydrolipoyllysine-residue succinyltransferase] S-succinyldihydrolipoyllysine + Thiamin diphosphate (R03316, EC 1.2.4.2). Catalysed by 2-oxoglutarate dehydrogenase E1 component: sucA. Alternatively: 2-Oxoglutarate + Enzyme N6-(lipoyl)lysine <=> [Dihydrolipoyllysine-residue succinyltransferase] S-succinyldihydrolipoyllysine + CO2 (R01700, EC 1.2.4.2). Catalysed by 2-oxoglutarate dehydrogenase E1 component: sucA.
5. [Dihydrolipoyllysine-residue succinyltransferase] S-succinyldihydrolipoyllysine => Succinyl-CoA + Enzyme N6-(dihydrolipoyl)lysine. Succinyl-CoA + Enzyme N6-(dihydrolipoyl)lysine <=> CoA + [Dihydrolipoyllysine-residue succinyltransferase] S-succinyldihydrolipoyllysine (R02570, EC 2.3.1.61). Catalysed by 2-oxoglutarate dehydrogenase E2 component (dihydrolipoamide succinyltransferase): sucB (X994_1086).
6. Enzyme N6-(dihydrolipoyl)lysine <=> Enzyme N6-(lipoyl)lysine. Enzyme N6-(dihydrolipoyl)lysine + NAD+ <=> Enzyme N6-(lipoyl)lysine + NADH + H+ (R07618, EC 1.8.1.4). Catalysed by dihydrolipoyl dehydrogenase: lpdA (X994_1085), lpdA (X994_138), lpdA (X994_4779).
7. Succinyl-CoA <=> Succinate. ATP + Succinate + CoA <=> ADP + Orthophosphate + Succinyl-CoA (R00405, EC 6.2.1.5). Catalysed by succinyl-CoA synthetase alpha subunit: sucD (X994_1956); succinyl-CoA synthetase beta subunit: sucC (X994_1957). Alternatively: Succinyl-CoA + Acetate <=> Acetyl-CoA + Succinate (R10343, EC 2.8.3.18). Catalysed by succinyl-CoA:acetate CoA-transferase: X994_4106.
8. Succinate <=> Fumarate. Quinone + Succinate <=> Hydroquinone + Fumarate (R02164, EC 1.3.5.1). Catalysed by succinate dehydrogenase flavoprotein subunit: sdhA (X994_5388); succinate dehydrogenase iron-sulfur subunit: X994_4788, X994_5389; succinate dehydrogenase cytochrome b subunit: sdhC (X994_5386); succinate dehydrogenase membrane anchor subunit: sdhD (X994_5387).
9. Fumarate <=> (S)-Malate. (S)-Malate <=> Fumarate + H2O (R01082, EC 4.2.1.2). Catalysed by fumarate hydratase, class I: X994_4236; fumarate hydratase, class II: fumC (X994_3682).
10. (S)-Malate <=> Oxaloacetate. (S)-Malate + NAD+ <=> Oxaloacetate + NADH + H+ (R00342, EC 1.1.1.37). Catalysed by malate dehydrogenase: mdh (X994_5384).

## De novo purine biosynthesis, PRPP + glutamine => IMP (module M00048, complete in this genome)
1. 5-Phospho-alpha-D-ribose 1-diphosphate + L-Glutamine <=> 5-Phosphoribosylamine. 5-Phosphoribosylamine + Diphosphate + L-Glutamate <=> L-Glutamine + 5-Phospho-alpha-D-ribose 1-diphosphate + H2O (R01072, EC 2.4.2.14). Catalysed by amidophosphoribosyltransferase: purF (X994_5416).
2. 5-Phosphoribosylamine <=> 5'-Phosphoribosylglycinamide. ATP + 5-Phosphoribosylamine + Glycine <=> ADP + Orthophosphate + 5'-Phosphoribosylglycinamide (R04144, EC 6.3.4.13). Catalysed by phosphoribosylamine---glycine ligase: purD (X994_1571).
3. 5'-Phosphoribosylglycinamide <=> 5'-Phosphoribosyl-N-formylglycinamide. 10-Formyltetrahydrofolate + 5'-Phosphoribosylglycinamide <=> Tetrahydrofolate + 5'-Phosphoribosyl-N-formylglycinamide (R04325, EC 2.1.2.2). Catalysed by phosphoribosylglycinamide formyltransferase 1: purN (X994_1824). Alternatively: Formate + ATP + 5'-Phosphoribosylglycinamide <=> ADP + Orthophosphate + 5'-Phosphoribosyl-N-formylglycinamide (R06974, EC 6.3.1.21). Catalysed by phosphoribosylglycinamide formyltransferase 2: purT (X994_1606).
4. 5'-Phosphoribosyl-N-formylglycinamide <=> 2-(Formamido)-N1-(5'-phosphoribosyl)acetamidine. ATP + 5'-Phosphoribosyl-N-formylglycinamide + L-Glutamine + H2O <=> ADP + Orthophosphate + 2-(Formamido)-N1-(5'-phosphoribosyl)acetamidine + L-Glutamate (R04463, EC 6.3.5.3). Catalysed by phosphoribosylformylglycinamidine synthase: purL (X994_547).
5. 2-(Formamido)-N1-(5'-phosphoribosyl)acetamidine <=> Aminoimidazole ribotide. ATP + 2-(Formamido)-N1-(5'-phosphoribosyl)acetamidine <=> ADP + Orthophosphate + Aminoimidazole ribotide (R04208, EC 6.3.3.1). Catalysed by phosphoribosylformylglycinamidine cyclo-ligase: purM (X994_3338).
6. Aminoimidazole ribotide <=> 5-Carboxyamino-1-(5-phospho-D-ribosyl)imidazole. ATP + Aminoimidazole ribotide + HCO3- <=> ADP + Orthophosphate + 5-Carboxyamino-1-(5-phospho-D-ribosyl)imidazole (R07404, EC 6.3.4.18). Catalysed by 5-(carboxyamino)imidazole ribonucleotide synthase: purK (X994_1935).
7. 5-Carboxyamino-1-(5-phospho-D-ribosyl)imidazole <=> 1-(5-Phospho-D-ribosyl)-5-amino-4-imidazolecarboxylate (R07405, EC 5.4.99.18). Catalysed by 5-(carboxyamino)imidazole ribonucleotide mutase: purE (X994_1936).
8. 1-(5-Phospho-D-ribosyl)-5-amino-4-imidazolecarboxylate <=> 1-(5'-Phosphoribosyl)-5-amino-4-(N-succinocarboxamide)-imidazole. ATP + 1-(5-Phospho-D-ribosyl)-5-amino-4-imidazolecarboxylate + L-Aspartate <=> ADP + Orthophosphate + 1-(5'-Phosphoribosyl)-5-amino-4-(N-succinocarboxamide)-imidazole (R04591, EC 6.3.2.6). Catalysed by phosphoribosylaminoimidazole-succinocarboxamide synthase: purC (X994_1937).
9. 1-(5'-Phosphoribosyl)-5-amino-4-(N-succinocarboxamide)-imidazole <=> 1-(5'-Phosphoribosyl)-5-amino-4-imidazolecarboxamide. 1-(5'-Phosphoribosyl)-5-amino-4-(N-succinocarboxamide)-imidazole <=> Fumarate + 1-(5'-Phosphoribosyl)-5-amino-4-imidazolecarboxamide (R04559, EC 4.3.2.2). Catalysed by adenylosuccinate lyase: purB (X994_3225).
10. 1-(5'-Phosphoribosyl)-5-amino-4-imidazolecarboxamide <=> 1-(5'-Phosphoribosyl)-5-formamido-4-imidazolecarboxamide. 10-Formyltetrahydrofolate + 1-(5'-Phosphoribosyl)-5-amino-4-imidazolecarboxamide <=> Tetrahydrofolate + 1-(5'-Phosphoribosyl)-5-formamido-4-imidazolecarboxamide (R04560, EC 2.1.2.3). Catalysed by phosphoribosylaminoimidazolecarboxamide formyltransferase / IMP cyclohydrolase: purH (X994_3258).
11. 1-(5'-Phosphoribosyl)-5-formamido-4-imidazolecarboxamide <=> IMP. IMP + H2O <=> 1-(5'-Phosphoribosyl)-5-formamido-4-imidazolecarboxamide (R01127, EC 3.5.4.10). Catalysed by phosphoribosylaminoimidazolecarboxamide formyltransferase / IMP cyclohydrolase: purH.

## Pentose phosphate pathway (Pentose phosphate cycle) (module M00004, complete in this genome)
1. beta-D-Glucose 6-phosphate <=> D-Glucono-1,5-lactone 6-phosphate. beta-D-Glucose 6-phosphate + NADP+ <=> D-Glucono-1,5-lactone 6-phosphate + NADPH + H+ (R02736, EC 1.1.1.363, 1.1.1.49). Catalysed by glucose-6-phosphate 1-dehydrogenase: zwf (X994_3548). Alternatively: beta-D-Glucose 6-phosphate + NAD+ <=> D-Glucono-1,5-lactone 6-phosphate + NADH + H+ (R10907, EC 1.1.1.363). Catalysed by glucose-6-phosphate 1-dehydrogenase: zwf.
2. D-Glucono-1,5-lactone 6-phosphate <=> 6-Phospho-D-gluconate. D-Glucono-1,5-lactone 6-phosphate + H2O <=> 6-Phospho-D-gluconate (R02035, EC 3.1.1.31). Catalysed by 6-phosphogluconolactonase: X994_3547; 6-phosphogluconolactonase: X994_1609.
3. 6-Phospho-D-gluconate <=> D-Ribulose 5-phosphate. 6-Phospho-D-gluconate + NADP+ <=> D-Ribulose 5-phosphate + CO2 + NADPH + H+ (R01528, EC 1.1.1.44). Catalysed by 6-phosphogluconate dehydrogenase: gnd (X994_5354). Alternatively: 6-Phospho-D-gluconate + NAD+ <=> D-Ribulose 5-phosphate + CO2 + NADH + H+ (R10221, EC 1.1.1.343). Catalysed by 6-phosphogluconate dehydrogenase: gnd.
4. D-Ribulose 5-phosphate <=> D-Xylulose 5-phosphate (R01529, EC 5.1.3.1). Catalysed by ribulose-phosphate 3-epimerase: rpe (X994_3095).
5. From the product of step 3: D-Ribulose 5-phosphate <=> D-Ribose 5-phosphate. D-Ribose 5-phosphate <=> D-Ribulose 5-phosphate (R01056, EC 5.3.1.6). Catalysed by ribose 5-phosphate isomerase A: rpiA (X994_1046); ribose 5-phosphate isomerase B: rpiB (X994_4370).
